A KEGG organism pathway
Organism: Xanthomonas theicola (Prokaryotes > Bacteria > other Gammaproteobacteria > Xanthomonas)
Genes are placed on KEGG's reference pathway by orthology. The organism may not use every step.
Only part of this genome's gene assignments is listed here. (part 3 of 8)

[Reaction sequence 18]
(3) N-Acetyl-L-glutamate 5-phosphate <=> N-Acetyl-L-glutamate 5-semialdehyde. N-Acetyl-L-glutamate 5-semialdehyde + Orthophosphate + NADP+ <=> N-Acetyl-L-glutamate 5-phosphate + NADPH + H+ (R03443, EC 1.2.1.38). Catalysed by N-acetyl-gamma-glutamyl-phosphate reductase: G4Q83_12305.
(4) N-Acetyl-L-glutamate 5-semialdehyde <=> N-Acetylornithine. N-Acetylornithine + 2-Oxoglutarate <=> N-Acetyl-L-glutamate 5-semialdehyde + L-Glutamate (R02283, EC 2.6.1.11). Catalysed by acetylornithine/N-succinyldiaminopimelate aminotransferase: G4Q83_01580.
(5) N-Acetylornithine + Carbamoyl phosphate <=> N-Acetyl-L-citrulline. Carbamoyl phosphate + N-Acetylornithine <=> Orthophosphate + N-Acetyl-L-citrulline (R07245, EC 2.1.3.9). Catalysed by N-acetylornithine carbamoyltransferase: G4Q83_12335.
(6) N-Acetyl-L-citrulline <=> L-Citrulline. N-Acetyl-L-citrulline + H2O <=> Acetate + L-Citrulline (R09107, EC 3.5.1.16). Catalysed by acetylornithine deacetylase: G4Q83_12320.
(7) L-Citrulline + L-Aspartate <=> N-(L-Arginino)succinate. ATP + L-Citrulline + L-Aspartate <=> AMP + Diphosphate + N-(L-Arginino)succinate (R01954, EC 6.3.4.5). Catalysed by argininosuccinate synthase: G4Q83_12330.
(8) N-(L-Arginino)succinate <=> L-Arginine + Fumarate. N-(L-Arginino)succinate <=> Fumarate + L-Arginine (R01086, EC 4.3.2.1). Catalysed by argininosuccinate lyase: G4Q83_12300.

[Reaction sequence 19]
(1) GTP <=> Formamidopyrimidine nucleoside triphosphate. Reaction R00428 (folE), as in step 1 of reaction sequence 4.
(2) Formamidopyrimidine nucleoside triphosphate <=> 2,5-Diaminopyrimidine nucleoside triphosphate. Reaction R05046 (folE), as in step 2 of reaction sequence 4.
(3) 2,5-Diaminopyrimidine nucleoside triphosphate <=> 2,5-Diamino-6-(5'-triphosphoryl-3',4'-trihydroxy-2'-oxopentyl)-amino-4-oxopyrimidine. Reaction R05048 (folE), as in step 3 of reaction sequence 4.
(4) 2,5-Diamino-6-(5'-triphosphoryl-3',4'-trihydroxy-2'-oxopentyl)-amino-4-oxopyrimidine <=> 7,8-Dihydroneopterin 3'-triphosphate. Reaction R04639 (folE), as in step 4 of reaction sequence 4.
(5) 7,8-Dihydroneopterin 3'-triphosphate <=> 6-Carboxy-5,6,7,8-tetrahydropterin. 7,8-Dihydroneopterin 3'-triphosphate + H2O <=> 6-Carboxy-5,6,7,8-tetrahydropterin + Acetaldehyde + Triphosphate (R09959, EC 4.1.2.50). Catalysed by 6-pyruvoyltetrahydropterin/6-carboxytetrahydropterin synthase: queD (G4Q83_09195).
(6) 6-Carboxy-5,6,7,8-tetrahydropterin <=> 7-Carboxy-7-carbaguanine. 6-Carboxy-5,6,7,8-tetrahydropterin <=> 7-Carboxy-7-carbaguanine + Ammonia (R10002, EC 4.3.99.3). Catalysed by 7-carboxy-7-deazaguanine synthase: queE (G4Q83_08845).
(7) 7-Carboxy-7-carbaguanine <=> 7-Cyano-7-carbaguanine. 2 ATP + Ammonia + 7-Carboxy-7-carbaguanine <=> 2 AMP + 2 Diphosphate + 7-Cyano-7-carbaguanine (R09978, EC 6.3.4.20). Catalysed by 7-cyano-7-deazaguanine synthase: queC (G4Q83_08840).
(8) 7-Cyano-7-carbaguanine <=> 7-Aminomethyl-7-carbaguanine. 7-Aminomethyl-7-carbaguanine + 2 NADP+ <=> 7-Cyano-7-carbaguanine + 2 NADPH + 2 H+ (R07605, EC 1.7.1.13). Catalysed by 7-cyano-7-deazaguanine reductase: queF (G4Q83_19940).

[Reaction sequence 20]
(1) Oxaloacetate + Propanoyl-CoA <=> 2-Methylcitrate. 2-Methylcitrate + CoA <=> Propanoyl-CoA + Oxaloacetate + H2O (R00931, EC 2.3.3.5). Catalysed by 2-methylcitrate synthase: prpC.
(2) 2-Methylcitrate <=> 2-Methyl-trans-aconitate. 2-Methylcitrate <=> 2-Methyl-trans-aconitate + H2O (R11263, EC 4.2.1.117). Catalysed by 2-methylcitrate dehydratase (2-methyl-trans-aconitate forming): acnD (G4Q83_09000).
(3) 2-Methyl-trans-aconitate <=> (Z)-But-2-ene-1,2,3-tricarboxylate (R11264, EC 5.3.3.-). Catalysed by 2-methylaconitate isomerase: prpF (G4Q83_09940).
(4) (Z)-But-2-ene-1,2,3-tricarboxylate <=> (2S,3R)-3-Hydroxybutane-1,2,3-tricarboxylate. (2S,3R)-3-Hydroxybutane-1,2,3-tricarboxylate <=> (Z)-But-2-ene-1,2,3-tricarboxylate + H2O (R04425, EC 4.2.1.99). Catalysed by aconitate hydratase 2 / 2-methylisocitrate dehydratase: acnB; aconitate hydratase A / 2-methylisocitrate dehydratase: acnA.
(5) (2S,3R)-3-Hydroxybutane-1,2,3-tricarboxylate <=> Succinate. (2S,3R)-3-Hydroxybutane-1,2,3-tricarboxylate <=> Pyruvate + Succinate (R00409, EC 4.1.3.30). Catalysed by methylisocitrate lyase: prpB (G4Q83_09015).
(6) Succinate <=> Fumarate. Reaction R02164 (G4Q83_12860, G4Q83_12855, sdhC, sdhD), as in step 8 of reaction sequence 3.
(7) Fumarate <=> (S)-Malate. Reaction R01082 (G4Q83_05955, G4Q83_10480), as in step 9 of reaction sequence 3.
(8) (S)-Malate <=> Oxaloacetate. Reaction R00342 (G4Q83_14760), as in step 10 of reaction sequence 3.

[Reaction sequence 21]
(1) Phosphoenolpyruvate + D-Erythrose 4-phosphate <=> 2-Dehydro-3-deoxy-D-arabino-heptonate 7-phosphate. Phosphoenolpyruvate + D-Erythrose 4-phosphate + H2O <=> 2-Dehydro-3-deoxy-D-arabino-heptonate 7-phosphate + Orthophosphate (R01826, EC 2.5.1.54). Catalysed by 3-deoxy-7-phosphoheptulonate synthase: G4Q83_14790, G4Q83_16120.
(2) 2-Dehydro-3-deoxy-D-arabino-heptonate 7-phosphate <=> 3-Dehydroquinate. 2-Dehydro-3-deoxy-D-arabino-heptonate 7-phosphate <=> 3-Dehydroquinate + Orthophosphate (R03083, EC 4.2.3.4). Catalysed by 3-dehydroquinate synthase: G4Q83_03715.
(3) 3-Dehydroquinate <=> 3-Dehydroshikimate. 3-Dehydroquinate <=> 3-Dehydroshikimate + H2O (R03084, EC 4.2.1.10). Catalysed by 3-dehydroquinate dehydratase I: G4Q83_17365, G4Q83_17855; 3-dehydroquinate dehydratase II: aroQ (G4Q83_00480).
(4) 3-Dehydroshikimate <=> Shikimate. Shikimate + NADP+ <=> 3-Dehydroshikimate + NADPH + H+ (R02413, EC 1.1.1.25). Catalysed by shikimate dehydrogenase: aroE (G4Q83_20755).
(5) Shikimate <=> Shikimate 3-phosphate. ATP + Shikimate <=> ADP + Shikimate 3-phosphate (R02412, EC 2.7.1.71). Catalysed by shikimate kinase: G4Q83_03720.
(6) Shikimate 3-phosphate <=> 5-O-(1-Carboxyvinyl)-3-phosphoshikimate. Phosphoenolpyruvate + Shikimate 3-phosphate <=> Orthophosphate + 5-O-(1-Carboxyvinyl)-3-phosphoshikimate (R03460, EC 2.5.1.19). Catalysed by 3-phosphoshikimate 1-carboxyvinyltransferase: aroA (G4Q83_05620).
(7) 5-O-(1-Carboxyvinyl)-3-phosphoshikimate <=> Chorismate. 5-O-(1-Carboxyvinyl)-3-phosphoshikimate <=> Chorismate + Orthophosphate (R01714, EC 4.2.3.5). Catalysed by chorismate synthase: aroC (G4Q83_02015).

[Reaction sequence 22]
(1) D-Fructose 6-phosphate <=> D-Glucosamine 6-phosphate. L-Glutamine + D-Fructose 6-phosphate <=> L-Glutamate + D-Glucosamine 6-phosphate (R00768, EC 2.6.1.16). Catalysed by glutamine---fructose-6-phosphate transaminase (isomerizing): glmS (G4Q83_02840), G4Q83_19290.
(2) D-Glucosamine 6-phosphate <=> alpha-D-Glucosamine 1-phosphate. alpha-D-Glucosamine 1-phosphate <=> D-Glucosamine 6-phosphate (R02060, EC 5.4.2.10). Catalysed by phosphoglucosamine mutase: glmM (G4Q83_02075).
(3) alpha-D-Glucosamine 1-phosphate <=> N-Acetyl-alpha-D-glucosamine 1-phosphate. Acetyl-CoA + alpha-D-Glucosamine 1-phosphate <=> CoA + N-Acetyl-alpha-D-glucosamine 1-phosphate (R05332, EC 2.3.1.157). Catalysed by bifunctional UDP-N-acetylglucosamine pyrophosphorylase / glucosamine-1-phosphate N-acetyltransferase: glmU (G4Q83_02765).
(4) N-Acetyl-alpha-D-glucosamine 1-phosphate <=> UDP-N-acetyl-alpha-D-glucosamine. UTP + N-Acetyl-alpha-D-glucosamine 1-phosphate <=> Diphosphate + UDP-N-acetyl-alpha-D-glucosamine (R00416, EC 2.7.7.23). Catalysed by bifunctional UDP-N-acetylglucosamine pyrophosphorylase / glucosamine-1-phosphate N-acetyltransferase: glmU.
(5) UDP-N-acetyl-alpha-D-glucosamine <=> UDP-N-acetyl-3-(1-carboxyvinyl)-D-glucosamine. Phosphoenolpyruvate + UDP-N-acetyl-alpha-D-glucosamine <=> UDP-N-acetyl-3-(1-carboxyvinyl)-D-glucosamine + Orthophosphate (R00660, EC 2.5.1.7). Catalysed by UDP-N-acetylglucosamine 1-carboxyvinyltransferase: murA (G4Q83_05770).
(6) UDP-N-acetyl-3-(1-carboxyvinyl)-D-glucosamine <=> UDP-N-acetylmuramate. UDP-N-acetylmuramate + NAD+ <=> UDP-N-acetyl-3-(1-carboxyvinyl)-D-glucosamine + NADH + H+ (R03191, EC 1.3.1.98). Catalysed by UDP-N-acetylmuramate dehydrogenase: murB (G4Q83_09640). Alternatively: UDP-N-acetylmuramate + NADP+ <=> UDP-N-acetyl-3-(1-carboxyvinyl)-D-glucosamine + NADPH + H+ (R03192, EC 1.3.1.98). Catalysed by UDP-N-acetylmuramate dehydrogenase: murB.

[Reaction sequence 23]
(1) Chorismate <=> Anthranilate. Chorismate + Ammonia <=> Anthranilate + Pyruvate + H2O (R00985, EC 4.1.3.27). Catalysed by anthranilate synthase component I: G4Q83_16890; anthranilate synthase component II: G4Q83_17555. Alternatively: Chorismate + L-Glutamine <=> Anthranilate + Pyruvate + L-Glutamate (R00986, EC 4.1.3.27). Catalysed by anthranilate synthase component I: G4Q83_16890; anthranilate synthase component II: G4Q83_17555.
(2) Anthranilate <=> N-(5-Phospho-D-ribosyl)anthranilate. N-(5-Phospho-D-ribosyl)anthranilate + Diphosphate <=> Anthranilate + 5-Phospho-alpha-D-ribose 1-diphosphate (R01073, EC 2.4.2.18). Catalysed by anthranilate phosphoribosyltransferase: trpD (G4Q83_17565).
(3) N-(5-Phospho-D-ribosyl)anthranilate <=> 1-(2-Carboxyphenylamino)-1-deoxy-D-ribulose 5-phosphate (R03509, EC 5.3.1.24). Catalysed by phosphoribosylanthranilate isomerase: G4Q83_02045.
(4) 1-(2-Carboxyphenylamino)-1-deoxy-D-ribulose 5-phosphate <=> Indoleglycerol phosphate. 1-(2-Carboxyphenylamino)-1-deoxy-D-ribulose 5-phosphate <=> Indoleglycerol phosphate + CO2 + H2O (R03508, EC 4.1.1.48). Catalysed by indole-3-glycerol phosphate synthase: trpC (G4Q83_17570).
(5) Indoleglycerol phosphate <=> L-Tryptophan. L-Serine + Indoleglycerol phosphate <=> L-Tryptophan + D-Glyceraldehyde 3-phosphate + H2O (R02722, EC 4.2.1.20). Catalysed by tryptophan synthase alpha chain: G4Q83_02065; tryptophan synthase beta chain: trpB (G4Q83_02055).

[Reaction sequence 24]
(1) L-Aspartate <=> 4-Phospho-L-aspartate. Reaction R00480 (thrA, G4Q83_06625), as in step 1 of reaction sequence 11.
(2) 4-Phospho-L-aspartate <=> L-Aspartate 4-semialdehyde. Reaction R02291 (G4Q83_02025), as in step 2 of reaction sequence 11.
(3) L-Aspartate 4-semialdehyde <=> L-Homoserine. L-Homoserine + NAD+ <=> L-Aspartate 4-semialdehyde + NADH + H+ (R01773, EC 1.1.1.3). Catalysed by homoserine dehydrogenase: G4Q83_03630; bifunctional aspartokinase / homoserine dehydrogenase 1: thrA. Alternatively: L-Homoserine + NADP+ <=> L-Aspartate 4-semialdehyde + NADPH + H+ (R01775, EC 1.1.1.3). Catalysed by homoserine dehydrogenase: G4Q83_03630; bifunctional aspartokinase / homoserine dehydrogenase 1: thrA.
(4) L-Homoserine <=> O-Phospho-L-homoserine. ATP + L-Homoserine <=> ADP + O-Phospho-L-homoserine (R01771, EC 2.7.1.39). Catalysed by homoserine kinase: G4Q83_09555.
(5) O-Phospho-L-homoserine <=> L-Threonine. O-Phospho-L-homoserine + H2O <=> L-Threonine + Orthophosphate (R01466, EC 4.2.3.1). Catalysed by threonine synthase: thrC (G4Q83_07550).

[Reaction sequence 25]
(1) UDP <=> dUDP. Reaction R02018 (G4Q83_21500, G4Q83_21505), as in step 7 of reaction sequence 16.
(2) dUDP <=> dUTP. Reaction R02331 (ndk), as in step 8 of reaction sequence 16.
(3) dUTP <=> dUMP. dUTP + H2O <=> dUMP + Diphosphate (R02100, EC 3.6.1.23). Catalysed by dUTP diphosphatase: dut (G4Q83_20710).
(4) dUMP <=> dTMP. dUMP + 5,10-Methylenetetrahydrofolate <=> Dihydrofolate + dTMP (R02101, EC 2.1.1.45). Catalysed by thymidylate synthase: G4Q83_21935.
(5) dTMP <=> dTDP. ATP + dTMP <=> ADP + dTDP (R02094, EC 2.7.4.9). Catalysed by dTMP kinase: G4Q83_11010.
(6) dTDP <=> dTTP. ATP + dTDP <=> ADP + dTTP (R02093, EC 2.7.4.6). Catalysed by nucleoside-diphosphate kinase: ndk.

[Reaction sequence 26]
(1) IMP <=> Xanthosine 5'-phosphate. IMP + NAD+ + H2O <=> Xanthosine 5'-phosphate + NADH + H+ (R01130, EC 1.1.1.205). Catalysed by IMP dehydrogenase: guaB (G4Q83_10975).
(2) Xanthosine 5'-phosphate <=> GMP. ATP + Xanthosine 5'-phosphate + Ammonia <=> AMP + Diphosphate + GMP (R01230, EC 6.3.5.2). Catalysed by GMP synthase (glutamine-hydrolysing): guaA (G4Q83_10970), G4Q83_15635. Alternatively: ATP + Xanthosine 5'-phosphate + L-Glutamine + H2O <=> AMP + Diphosphate + GMP + L-Glutamate (R01231, EC 6.3.5.2). Catalysed by GMP synthase (glutamine-hydrolysing): guaA, G4Q83_15635.
(3) GMP <=> GDP. ATP + GMP <=> ADP + GDP (R00332, EC 2.7.4.8). Catalysed by guanylate kinase: gmk (G4Q83_11120).
(4) GDP <=> GTP. ATP + GDP <=> ADP + GTP (R00330, EC 2.7.4.6). Catalysed by nucleoside-diphosphate kinase: ndk.

[Reaction sequence 27]
(1) UMP <=> UDP. ATP + UMP <=> ADP + UDP (R00158, EC 2.7.4.22). Catalysed by uridylate kinase: G4Q83_13385.
(2) UDP <=> UTP. ATP + UDP <=> ADP + UTP (R00156, EC 2.7.4.6). Catalysed by nucleoside-diphosphate kinase: ndk.
(3) UTP <=> CTP. ATP + UTP + Ammonia <=> ADP + Orthophosphate + CTP (R00571, EC 6.3.4.2). Catalysed by CTP synthase: G4Q83_11710. Alternatively: ATP + UTP + L-Glutamine + H2O <=> ADP + Orthophosphate + CTP + L-Glutamate (R00573, EC 6.3.4.2). Catalysed by CTP synthase: G4Q83_11710.
(4) CTP <=> CDP. ATP + CDP <=> ADP + CTP (R00570, EC 2.7.4.6). Catalysed by nucleoside-diphosphate kinase: ndk.

[Reaction sequence 28]
(1) L-Tyrosine <=> 3-(4-Hydroxyphenyl)pyruvate. L-Tyrosine + 2-Oxoglutarate <=> 3-(4-Hydroxyphenyl)pyruvate + L-Glutamate (R00734, EC 2.6.1.57, 2.6.1.9). Catalysed by histidinol-phosphate aminotransferase: G4Q83_01610, G4Q83_07615, G4Q83_18785; aromatic-amino-acid transaminase: G4Q83_17165.
(2) 3-(4-Hydroxyphenyl)pyruvate <=> Homogentisate. 3-(4-Hydroxyphenyl)pyruvate + Oxygen <=> Homogentisate + CO2 (R02521, EC 1.13.11.27). Catalysed by 4-hydroxyphenylpyruvate dioxygenase: hppD (G4Q83_16990).
(3) Homogentisate <=> 4-Maleylacetoacetate. Homogentisate + Oxygen <=> 4-Maleylacetoacetate (R02519, EC 1.13.11.5). Catalysed by homogentisate 1,2-dioxygenase: G4Q83_16985.
(4) 4-Maleylacetoacetate <=> 4-Fumarylacetoacetate (R03181, EC 5.2.1.2). Catalysed by maleylacetoacetate isomerase: maiA (G4Q83_09180).
(5) 4-Fumarylacetoacetate <=> Acetoacetate + Fumarate. Acetoacetate + Fumarate <=> 4-Fumarylacetoacetate + H2O (R01364, EC 3.7.1.2). Catalysed by fumarylacetoacetate (FAA) hydrolase: G4Q83_09185.

[Reaction sequence 29]
(1) L-Histidine <=> Urocanate. L-Histidine <=> Urocanate + Ammonia (R01168, EC 4.3.1.3). Catalysed by histidine ammonia-lyase: hutH (G4Q83_05545).
(2) Urocanate <=> 4-Imidazolone-5-propanoate. 4-Imidazolone-5-propanoate <=> Urocanate + H2O (R02914, EC 4.2.1.49). Catalysed by urocanate hydratase: G4Q83_05535.
(3) 4-Imidazolone-5-propanoate <=> N-Formimino-L-glutamate. 4-Imidazolone-5-propanoate + H2O <=> N-Formimino-L-glutamate (R02288, EC 3.5.2.7). Catalysed by imidazolonepropionase: G4Q83_05550.
(4) N-Formimino-L-glutamate <=> N-Formyl-L-glutamate. N-Formimino-L-glutamate + H2O <=> N-Formyl-L-glutamate + Ammonia (R02286, EC 3.5.3.13). Catalysed by formimidoylglutamate deiminase: G4Q83_05555.
(5) N-Formyl-L-glutamate <=> L-Glutamate. N-Formyl-L-glutamate + H2O <=> Formate + L-Glutamate (R00525, EC 3.5.1.68). Catalysed by N-formylglutamate deformylase: hutG (G4Q83_05540).

[Reaction sequence 30]
(1) Pantothenate <=> D-4'-Phosphopantothenate. ATP + Pantothenate <=> ADP + D-4'-Phosphopantothenate (R03018, EC 2.7.1.33). Catalysed by type III pantothenate kinase: G4Q83_17670.
(2) D-4'-Phosphopantothenate <=> (R)-4'-Phosphopantothenoyl-L-cysteine. CTP + D-4'-Phosphopantothenate + L-Cysteine <=> CMP + Diphosphate + (R)-4'-Phosphopantothenoyl-L-cysteine (R04231, EC 6.3.2.5). Catalysed by phosphopantothenoylcysteine decarboxylase / phosphopantothenate---cysteine ligase: coaBC (G4Q83_20715).
(3) (R)-4'-Phosphopantothenoyl-L-cysteine <=> Pantetheine 4'-phosphate. (R)-4'-Phosphopantothenoyl-L-cysteine <=> Pantetheine 4'-phosphate + CO2 (R03269, EC 4.1.1.36). Catalysed by phosphopantothenoylcysteine decarboxylase / phosphopantothenate---cysteine ligase: coaBC.
(4) Pantetheine 4'-phosphate <=> Dephospho-CoA. ATP + Pantetheine 4'-phosphate <=> Diphosphate + Dephospho-CoA (R03035, EC 2.7.7.3). Catalysed by pantetheine-phosphate adenylyltransferase: coaD (G4Q83_12630).
(5) Dephospho-CoA <=> CoA. ATP + Dephospho-CoA <=> ADP + CoA (R00130, EC 2.7.1.24). Catalysed by dephospho-CoA kinase: G4Q83_21160.

[Reaction sequence 31]
(1) Pimeloyl-[acyl-carrier protein] <=> 8-Amino-7-oxononanoate. Pimeloyl-[acyl-carrier protein] + L-Alanine <=> 8-Amino-7-oxononanoate + Acyl-carrier protein + CO2 (R10124, EC 2.3.1.47). Catalysed by 8-amino-7-oxononanoate synthase: bioF (G4Q83_19605).
(2) New starting compound: Pimeloyl-CoA <=> 8-Amino-7-oxononanoate. Pimeloyl-CoA + L-Alanine <=> 8-Amino-7-oxononanoate + CoA + CO2 (R03210, EC 2.3.1.47). Catalysed by 8-amino-7-oxononanoate synthase: bioF.
(3) 8-Amino-7-oxononanoate <=> 7,8-Diaminononanoate. S-Adenosyl-L-methionine + 8-Amino-7-oxononanoate <=> S-Adenosyl-4-methylthio-2-oxobutanoate + 7,8-Diaminononanoate (R03231, EC 2.6.1.62). Catalysed by adenosylmethionine---8-amino-7-oxononanoate aminotransferase: G4Q83_03405.
(4) 7,8-Diaminononanoate <=> Dethiobiotin. ATP + 7,8-Diaminononanoate + CO2 <=> ADP + Orthophosphate + Dethiobiotin (R03182, EC 6.3.3.3). Catalysed by dethiobiotin synthetase: bioD (G4Q83_02995).
(5) Dethiobiotin <=> Biotin. Dethiobiotin + Sulfur donor + 2 S-Adenosyl-L-methionine + 2 e- + 2 H+ <=> Biotin + 2 L-Methionine + 2 5'-Deoxyadenosine (R01078, EC 2.8.1.6). Catalysed by biotin synthase: bioB (G4Q83_19610).

[Reaction sequence 32]
(1) D-Galactonate <=> 2-Dehydro-3-deoxy-D-galactonate. D-Galactonate <=> 2-Dehydro-3-deoxy-D-galactonate + H2O (R03033, EC 4.2.1.6). Catalysed by galactonate dehydratase: dgoD (G4Q83_10560).
(2) 2-Dehydro-3-deoxy-D-galactonate <=> 2-Dehydro-3-deoxy-6-phospho-D-galactonate. ATP + 2-Dehydro-3-deoxy-D-galactonate <=> ADP + 2-Dehydro-3-deoxy-6-phospho-D-galactonate (R03387, EC 2.7.1.58). Catalysed by 2-dehydro-3-deoxygalactonokinase: G4Q83_10570.
(3) 2-Dehydro-3-deoxy-6-phospho-D-galactonate <=> D-Glyceraldehyde 3-phosphate. 2-Dehydro-3-deoxy-6-phospho-D-galactonate <=> Pyruvate + D-Glyceraldehyde 3-phosphate (R01064, EC 4.1.2.21). Catalysed by 2-dehydro-3-deoxyphosphogalactonate aldolase: G4Q83_10555.
(4) D-Glyceraldehyde 3-phosphate <=> 3-Phospho-D-glyceroyl phosphate. Reaction R01061 (gap), as in step 6 of reaction sequence 10.
(5) 3-Phospho-D-glyceroyl phosphate <=> 3-Phospho-D-glycerate. Reaction R01512 (G4Q83_15045), as in step 7 of reaction sequence 10.

[Reaction sequence 33]
(1) GTP <=> (8S)-3',8-Cyclo-7,8-dihydroguanosine 5'-triphosphate. GTP + S-Adenosyl-L-methionine + Reduced acceptor <=> (8S)-3',8-Cyclo-7,8-dihydroguanosine 5'-triphosphate + 5'-Deoxyadenosine + L-Methionine + Acceptor (R09394, EC 4.1.99.22). Catalysed by GTP 3',8-cyclase: moaA (G4Q83_06185).
(2) (8S)-3',8-Cyclo-7,8-dihydroguanosine 5'-triphosphate <=> Precursor Z. (8S)-3',8-Cyclo-7,8-dihydroguanosine 5'-triphosphate + H2O <=> Precursor Z + Diphosphate (R11372, EC 4.6.1.17). Catalysed by cyclic pyranopterin monophosphate synthase: moaC (G4Q83_06190).
(3) Precursor Z <=> Molybdopterin. Precursor Z + 2 Thiocarboxy-[sulfur-carrier protein] <=> Molybdopterin + 2 Sulfur-carrier protein (R09395, EC 2.8.1.12). Catalysed by molybdopterin synthase catalytic subunit: G4Q83_06200.
(4) Molybdopterin <=> Adenylated molybdopterin. ATP + Molybdopterin <=> Diphosphate + Adenylated molybdopterin (R09726, EC 2.7.7.75). Catalysed by molybdopterin adenylyltransferase: moaB (G4Q83_00045).
(5) Adenylated molybdopterin <=> Molybdoenzyme molybdenum cofactor. Adenylated molybdopterin + Molybdate <=> Molybdoenzyme molybdenum cofactor + AMP + H2O (R09735, EC 2.10.1.1). Catalysed by molybdopterin molybdotransferase: G4Q83_08165.

[Reaction sequence 34]
(1) IMP <=> N6-(1,2-Dicarboxyethyl)-AMP. GTP + IMP + L-Aspartate <=> GDP + Orthophosphate + N6-(1,2-Dicarboxyethyl)-AMP (R01135, EC 6.3.4.4). Catalysed by adenylosuccinate synthase: G4Q83_21645.
(2) N6-(1,2-Dicarboxyethyl)-AMP <=> AMP. N6-(1,2-Dicarboxyethyl)-AMP <=> Fumarate + AMP (R01083, EC 4.3.2.2). Catalysed by adenylosuccinate lyase: purB.
(3) AMP <=> ADP. ATP + AMP <=> 2 ADP (R00127, EC 2.7.4.3). Catalysed by adenylate kinase: G4Q83_16050.
(4) ADP <=> ATP. ATP + NDP <=> ADP + Nucleoside triphosphate (R00331, EC 2.7.4.6). Catalysed by nucleoside-diphosphate kinase: ndk.

[Reaction sequence 35]
(1) L-Arginine <=> Agmatine. L-Arginine <=> Agmatine + CO2 (R00566, EC 4.1.1.19). Catalysed by arginine decarboxylase: speA (G4Q83_00310).
(2) Agmatine <=> Putrescine. Agmatine + H2O <=> Putrescine + Urea (R01157, EC 3.5.3.11). Catalysed by agmatinase: G4Q83_19345.
(3) New starting compound: S-Adenosyl-L-methionine <=> S-Adenosylmethioninamine. Reaction R00178 (speD), as in step 2 of reaction sequence 9.
(4) S-Adenosylmethioninamine + Putrescine <=> Spermidine. Reaction R01920 (speE, G4Q83_04695), as in step 3 of reaction sequence 9.

[Reaction sequence 36]
(1) D-Ribulose 5-phosphate <=> D-Arabinose 5-phosphate. D-Arabinose 5-phosphate <=> D-Ribulose 5-phosphate (R01530, EC 5.3.1.13). Catalysed by arabinose-5-phosphate isomerase: G4Q83_05760.
(2) D-Arabinose 5-phosphate <=> 3-Deoxy-D-manno-octulosonate 8-phosphate. 3-Deoxy-D-manno-octulosonate 8-phosphate + Orthophosphate <=> Phosphoenolpyruvate + D-Arabinose 5-phosphate + H2O (R03254, EC 2.5.1.55). Catalysed by 2-dehydro-3-deoxyphosphooctonate aldolase (KDO 8-P synthase): kdsA (G4Q83_11705).
(3) 3-Deoxy-D-manno-octulosonate 8-phosphate <=> 3-Deoxy-D-manno-octulosonate. 3-Deoxy-D-manno-octulosonate 8-phosphate + H2O <=> 3-Deoxy-D-manno-octulosonate + Orthophosphate (R03350, EC 3.1.3.45). Catalysed by 3-deoxy-D-manno-octulosonate 8-phosphate phosphatase (KDO 8-P phosphatase): G4Q83_05755.
(4) 3-Deoxy-D-manno-octulosonate <=> CMP-3-deoxy-D-manno-octulosonate. CTP + 3-Deoxy-D-manno-octulosonate <=> Diphosphate + CMP-3-deoxy-D-manno-octulosonate (R03351, EC 2.7.7.38). Catalysed by 3-deoxy-manno-octulosonate cytidylyltransferase (CMP-KDO synthetase): kdsB (G4Q83_12800).

[Reaction sequence 37]
(1) beta-D-Glucose 6-phosphate <=> D-Glucono-1,5-lactone 6-phosphate. Reaction R02736 (zwf), as in step 1 of reaction sequence 6.
(2) D-Glucono-1,5-lactone 6-phosphate <=> 6-Phospho-D-gluconate. Reaction R02035 (G4Q83_12900), as in step 2 of reaction sequence 6.
(3) 6-Phospho-D-gluconate <=> 2-Dehydro-3-deoxy-6-phospho-D-gluconate. 6-Phospho-D-gluconate <=> 2-Dehydro-3-deoxy-6-phospho-D-gluconate + H2O (R02036, EC 4.2.1.12). Catalysed by phosphogluconate dehydratase: G4Q83_12905.
(4) 2-Dehydro-3-deoxy-6-phospho-D-gluconate <=> D-Glyceraldehyde 3-phosphate + Pyruvate (R05605, EC 4.1.2.14). Catalysed by 2-dehydro-3-deoxyphosphogluconate aldolase / (4S)-4-hydroxy-2-oxoglutarate aldolase: G4Q83_12910.

[Reaction sequence 38]
(1) Sulfate <=> Adenylyl sulfate. ATP + Sulfate <=> Diphosphate + Adenylyl sulfate (R00529, EC 2.7.7.4). Catalysed by bifunctional enzyme CysN/CysC: cysN (G4Q83_10750); sulfate adenylyltransferase subunit 2: cysD (G4Q83_10755).
(2) Adenylyl sulfate <=> 3'-Phosphoadenylyl sulfate. ATP + Adenylyl sulfate <=> ADP + 3'-Phosphoadenylyl sulfate (R00509, EC 2.7.1.25). Catalysed by bifunctional enzyme CysN/CysC: cysN.
(3) 3'-Phosphoadenylyl sulfate <=> Sulfite. Thioredoxin + 3'-Phosphoadenylyl sulfate <=> Thioredoxin disulfide + Sulfite + Adenosine 3',5'-bisphosphate (R02021, EC 1.8.4.8). Catalysed by phosphoadenosine phosphosulfate reductase: G4Q83_10770.
(4) Sulfite <=> Hydrogen sulfide. Hydrogen sulfide + 3 NADP+ + 3 H2O <=> Sulfite + 3 NADPH + 3 H+ (R00858, EC 1.8.1.2). Catalysed by sulfite reductase (NADPH) flavoprotein alpha-component: G4Q83_10760, G4Q83_20745; sulfite reductase (NADPH) hemoprotein beta-component: cysI (G4Q83_10765).

[Reaction sequence 39]
(1) Glycine + Lipoylprotein <=> [Protein]-S8-aminomethyldihydrolipoyllysine + CO2 (R03425, EC 1.4.4.2). Catalysed by glycine cleavage system P protein (glycine dehydrogenase): gcvP (G4Q83_00775).
(2) [Protein]-S8-aminomethyldihydrolipoyllysine + Tetrahydrofolate <=> Dihydrolipoylprotein + 5,10-Methylenetetrahydrofolate + Ammonia (R04125, EC 2.1.2.10). Catalysed by glycine cleavage system T protein (aminomethyltransferase): gcvT (G4Q83_03440).
(3) Dihydrolipoylprotein <=> Lipoylprotein. Dihydrolipoylprotein + NAD+ <=> Lipoylprotein + NADH + H+ (R03815, EC 1.8.1.4). Catalysed by dihydrolipoyl dehydrogenase: lpdA.
(4) From the substrate of step 2: Glycine + Tetrahydrofolate <=> Ammonia + 5,10-Methylenetetrahydrofolate. Glycine + Tetrahydrofolate + NAD+ <=> 5,10-Methylenetetrahydrofolate + Ammonia + CO2 + NADH + H+ (R01221, EC 1.4.1.27). Catalysed by glycine cleavage system P protein (glycine dehydrogenase): gcvP; dihydrolipoyl dehydrogenase: lpdA; glycine cleavage system T protein (aminomethyltransferase): gcvT; glycine cleavage system H protein: gcvH (G4Q83_03445).

[Reaction sequence 40]
(1) 3-Methyl-2-oxobutanoic acid + Acetyl-CoA <=> alpha-Isopropylmalate. alpha-Isopropylmalate + CoA <=> Acetyl-CoA + 3-Methyl-2-oxobutanoic acid + H2O (R01213, EC 2.3.3.13). Catalysed by 2-isopropylmalate synthase: G4Q83_16750.
(2) alpha-Isopropylmalate => (2R,3S)-3-Isopropylmalate. alpha-Isopropylmalate <=> 2-Isopropylmaleate + H2O (R03968, EC 4.2.1.33). Catalysed by 3-isopropylmalate/(R)-2-methylmalate dehydratase large subunit: leuC (G4Q83_16740); 3-isopropylmalate/(R)-2-methylmalate dehydratase small subunit: leuD (G4Q83_16735). Then: (2R,3S)-3-Isopropylmalate <=> 2-Isopropylmaleate + H2O (R04001, EC 4.2.1.33). Catalysed by 3-isopropylmalate/(R)-2-methylmalate dehydratase large subunit: leuC; 3-isopropylmalate/(R)-2-methylmalate dehydratase small subunit: leuD.
(3) (2R,3S)-3-Isopropylmalate <=> 4-Methyl-2-oxopentanoate. (2R,3S)-3-Isopropylmalate + NAD+ <=> (2S)-2-Isopropyl-3-oxosuccinate + NADH + H+ (R04426, EC 1.1.1.85). Catalysed by 3-isopropylmalate dehydrogenase: leuB (G4Q83_16730). Then: 4-Methyl-2-oxopentanoate + CO2 <=> (2S)-2-Isopropyl-3-oxosuccinate (R01652). Non-enzymatic.

[Reaction sequence 41]
(1) D-Glucose 1-phosphate <=> dTDP-glucose. dTTP + D-Glucose 1-phosphate <=> Diphosphate + dTDP-glucose (R02328, EC 2.7.7.24). Catalysed by glucose-1-phosphate thymidylyltransferase: rfbA (G4Q83_09050).
(2) dTDP-glucose <=> dTDP-4-oxo-6-deoxy-D-glucose. dTDP-glucose <=> dTDP-4-oxo-6-deoxy-D-glucose + H2O (R06513, EC 4.2.1.46). Catalysed by dTDP-glucose 4,6-dehydratase: rfbB (G4Q83_09055).
(3) dTDP-4-oxo-6-deoxy-D-glucose <=> dTDP-4-dehydro-beta-L-rhamnose (R06514, EC 5.1.3.13). Catalysed by dTDP-4-dehydrorhamnose 3,5-epimerase: rfbC (G4Q83_09045).
(4) dTDP-4-dehydro-beta-L-rhamnose <=> dTDP-L-rhamnose. dTDP-L-rhamnose + NADP+ <=> dTDP-4-dehydro-beta-L-rhamnose + NADPH + H+ (R02777, EC 1.1.1.133). Catalysed by dTDP-4-dehydrorhamnose reductase: rfbD (G4Q83_09040).

[Reaction sequence 42]
(1) Octanoyl-[acp] <=> [Lipoyl-carrier protein E2]-N6-octanoyl-L-lysine. Octanoyl-[acp] + Lipoyl-carrier protein E2 <=> [Lipoyl-carrier protein E2]-N6-octanoyl-L-lysine + Acyl-carrier protein (R12427, EC 2.3.1.181). Catalysed by lipoyl(octanoyl) transferase: lipB (G4Q83_16275).
(2) [Lipoyl-carrier protein E2]-N6-octanoyl-L-lysine <=> Enzyme N6-(dihydrolipoyl)lysine. [Lipoyl-carrier protein E2]-N6-octanoyl-L-lysine + [Fe-S] cluster scaffold protein carrying a [4Fe-4S]2+ cluster + 2 S-Adenosyl-L-methionine + 2 Reduced [2Fe-2S] ferredoxin + 8 H+ <=> Enzyme N6-(dihydrolipoyl)lysine + [Fe-S] cluster scaffold protein + 2 Hydrogen sulfide + 4 Fe2+ + 2 L-Methionine + 2 5'-Deoxyadenosine + 2 Oxidized [2Fe-2S] ferredoxin (R12423, EC 2.8.1.8). Catalysed by lipoyl synthase: lipA (G4Q83_16280).
(3) From the substrate of step 1: Octanoyl-[acp] <=> [Glycine cleavage system H]-N6-octanoyl-L-lysine. Octanoyl-[acp] + Glycine cleavage system H <=> [Glycine cleavage system H]-N6-octanoyl-L-lysine + Acyl-carrier protein (R12428, EC 2.3.1.181). Catalysed by lipoyl(octanoyl) transferase: lipB.

This pathway is Metabolic pathways - Xanthomonas theicola.
KEGG pathway xth01100
